One subsystem of Roseburia intestinalis L1 82 (maitevs/proyecto_redes), a genome-scale metabolic model of Roseburia intestinalis: 10 reactions and 10 genes.
The model file names no subsystems; reactions are grouped by the subsystem or pathway that their identifiers have in BiGG, VMH, KEGG or MetaCyc, so a group may be only a fragment of its pathway.

- NADP+ + 5-Methyltetrahydrofolate ⇌ H+ + NADPH + 5,10-Methylenetetrahydrofolate in the cytosol. Methylenetetrahydrofolate reductase NADPH2, encoded by 536231_5_peg_3965.
- 5,10-Methylenetetrahydrofolate + NADP+ ⇌ 5,10-Methenyltetrahydrofolate + NADPH in the cytosol. Methylenetetrahydrofolate Dehydrogenase (NADP) (EC 1.5.1.5), encoded by 536231_5_peg_357.
- H2O + 5,10-Methenyltetrahydrofolate ⇌ 10-Formyltetrahydrofolate + H+ in the cytosol. Methenyltetrahydrofolate Cyclohydrolase (EC 1.5.1.15, 3.5.4.9), encoded by 536231_5_peg_2839 or 536231_5_peg_357.
- 10-Formyltetrahydrofolate + ATP-energy + 4 L-glutamate → 10-formyltetrahydrofolate-[Glu](5) + ADP + H+ + 3 H2O + phosphate in the cytosol. Folylpolyglutamate Synthetase (10Fthf), encoded by 536231_5_peg_2709.
- 5-Formiminotetrahydrofolate + 2 H+ ⇌ 5,10-Methenyltetrahydrofolate + Ammonium in the cytosol. Formiminotetrahydrofolate Cyclodeaminase (Ec 4.3.1.4), encoded by 536231_5_peg_356.
- 7,8-Dihydrofolate + NADP+ ⇌ Folate + NADPH in the cytosol. Dihydrofolate reductase, encoded by 536231_5_peg_300.
- ATP-energy + L-glutamate + 5,6,7,8-Tetrahydrofolate → ADP + H+ + phosphate + Tetrahydrofolyl-[Glu](2) in the cytosol. TetrahydrofolateL-glutamate gamma-ligase (ADP-forming) (EC 6.3.2.17), encoded by 536231_5_2709_11_19_peg.
- 5-formyltetrahydrofolate(2-) + ATP-energy → ADP + 5,10-Methenyltetrahydrofolate + phosphate in the cytosol. 5-Formethyltetrahydrofolate Cyclo-Ligase (EC 6.3.3.2), encoded by 536231_5_peg_712.
- ATP-energy + Formate + 5,6,7,8-Tetrahydrofolate → 10-Formyltetrahydrofolate + ADP + phosphate in the cytosol. Formate-Tetrahydrofolate Ligase, encoded by 536231_5_peg_2839.
- Meso-2,6-Diaminoheptanedioate + H2O + NADP+ ⇌ H+ + L-2-Amino-6-oxopimelate + NADPH + Ammonium in the cytosol. Meso-diaminopimelate D-dehydrogenase, encoded by 536231_5_1280_peg or 536231_5_1281_peg.

Genes: 536231_5_peg_3965, 536231_5_peg_300, 536231_5_peg_2709, 536231_5_2709_11_19_peg, 536231_5_peg_712, 536231_5_peg_2839, 536231_5_peg_357, 536231_5_peg_356, 536231_5_1280_peg, 536231_5_1281_peg

Subsystem: Folate Metabolism